Organism: Weissella confusa LBAE C39-2
Category: Metabolite Pathway / Metabolic
Propagated by homology from SMP0000794

Description:
Lysine is biosynthesized from L-aspartic acid. L-Aspartic acid can be incorporated into the cell through various methods: C4 dicarboxylate/orotate:H+ symporter, glutamate/aspartate:H+ symporter GltP, dicarboxylate transporter, C4 dicarboxylate/C4 monocarboxylate transporter DauA, and glutamate/aspartate ABC transporter. L-Aspartic acid is phosphorylated by an ATP-driven aspartate kinase resulting in ADP and L-aspartyl-4-phosphate. L-Aspartyl-4-phosphate is then dehydrogenated through an NADPH-driven aspartate semialdehyde dehydrogenase resulting in a release of phosphate, NADP, and L-aspartic 4-semialdehyde (involved in methionine biosynthesis). L-Aspartic 4-semialdehyde interacts with a pyruvic acid through a 4-hydroxy-tetrahydrodipicolinate synthase resulting in a release of hydrogen ion, water, and (2S,4S)-4-hydroxy-2,3,4,5-tetrahydrodipicolinate. The latter compound is then reduced by an NADPH-driven 4-hydroxy-tetrahydrodipicolinate reductase resulting in a release of water, NADP, and (S)-2,3,4,5-tetrahydrodipicolinate, This compound interacts with succinyl-CoA and water through a tetrahydrodipicolinate succinylase resulting in a release of coenzyme A and N-succinyl-2-amino-6-ketopimelate. This compound interacts with L-glutamic acid through an N-succinyldiaminopimelate aminotransferase resulting in oxoglutaric acid and N-succinyl-L,L-2,6-diaminopimelate. The latter compound is then desuccinylated by reacting with water through an N-succinyl-L-diaminopimelate desuccinylase resulting in a succinic acid and L,L-diaminopimelate. This compound is then isomerized through a diaminopimelate epimerase resulting in a meso-diaminopimelate (involved in peptidoglycan biosynthesis I). This compound is then decarboxylated by a diaminopimelate decarboxylase resulting in a release of carbon dioxide and L-lysine. L-Lysine is then incorporated into the lysine degradation pathway. Lysine also regulates its own biosynthesis by repressing dihydrodipicolinate synthase and also by repressing lysine-sensitive aspartokinase 3. Diaminopielate is a precursor for lysine as well as other cell wall components. Synthesis of lysine starts by converting L-aspartic acid (L-aspartate) to L-Aspartyl-4-phosphate by aspartate kinase. L-Aspartyl-4-phosphate transforms to form L-aspartic 4-semialdehyde (L-aspartate semialdehyde) by aspartate semialdehyde dehydrogenase with NADPH. L-aspartic 4-semialdehyde can start the metabolic pathway of synthesis of methionine as well as synthesis of threonine. Aspartate kinase can be regulated by its end product: L-Lysine.

Pathway: Lysine Biosynthesis (SMP0385429)